One subsystem of Recon2.2_FBC_trimmed_final (PhysiCelldFBA/dfba_sbml_models), a genome-scale metabolic model of an organism or community that the file does not name: 6 reactions and 7 genes.
The model file names no subsystems; reactions are grouped by the subsystem or pathway that their identifiers have in BiGG, VMH, KEGG or MetaCyc, so a group may be only a fragment of its pathway.

1. 2-aminoadipate transaminase, irreversible
   2-oxoadipate(2-) + L-glutamate(1-) → L-2-aminoadipate(1-) + 2-oxoglutarate(2-)  (cytoplasm)
   Genes: HGNC_17929

2. L-2-aminoadipate shuttle (cytosol/mitochondria)
   L-2-aminoadipate(1-) [cytoplasm] + 2-oxoglutarate(2-) [mitochondrion] → L-2-aminoadipate(1-) [mitochondrion] + 2-oxoglutarate(2-) [cytoplasm]
   Genes: HGNC_14411

3. L-2-Aminoadipate:2-oxoglutarate aminotransferase Lysine biosynthesis / Lysine degradation EC:2.6.1.39
   L-2-aminoadipate(1-) + 2-oxoglutarate(2-) → 2-oxoadipate(2-) + L-glutamate(1-)  (mitochondrion)
   Genes: HGNC_17929

4. 2-Oxoadipate:lipoamde 2-oxidoreductase(decarboxylating and acceptor-succinylating) (mitochondria), EC 1.2.1.52, 1.2.4.2, 1.8.1.4
   2-oxoadipate(2-) + coenzyme A(4-) + NAD(1-) → CO2 + glutaryl-CoA(5-) + NADH(2-)  (mitochondrion)
   Genes: HGNC_21350 and HGNC_2898 and HGNC_2911 and HGNC_8124

5. N6-(L-1,3-Dicarboxypropyl)-L-lysine:NAD+ oxidoreductase; N6-(L-1,3-Dicarboxypropyl)-L-lysine:NAD+ oxidoreductase (L-glutamate-forming) Lysine degradation EC:1.5.1.9
   L-allysine + L-glutamate(1-) + H+ + NADH(2-) → H2O + NAD(1-) + L-saccharopinate(1-)  (mitochondrion)
   Genes: HGNC_17366

6. saccharopine dehydrogenase (NAD, L-glutamate forming), mitochondrial, EC 1.5.1.10, 1.5.1.9
   H2O + NADP(3-) + L-saccharopinate(1-) → L-allysine + L-glutamate(1-) + H+ + NADPH(4-)  (mitochondrion)
   Genes: HGNC_17366

Genes: HGNC_21350, HGNC_2898, HGNC_2911, HGNC_8124, HGNC_17929, HGNC_17366, HGNC_14411

Subsystem: Lysine metabolism